# Carotenoid biosynthesis - Lactiplantibacillus plantarum B21
KEGG pathway lpb00906
Organism: Lactiplantibacillus plantarum B21 (Prokaryotes > Bacteria > Bacilli > Lactiplantibacillus)
Derived from the reference map by orthology, which does not show that the pathway is active here.
Class: Metabolism > Metabolism of terpenoids and polyketides

## Reactions
- 15-cis-Phytoene => all-trans-Phytofluene. 15-cis-Phytoene + Acceptor <=> all-trans-Phytofluene + Reduced acceptor (R09692, EC 1.3.99.28, 1.3.99.29, 1.3.99.31). Catalysed by phytoene desaturase: SH83_13610.
- all-trans-Phytofluene => all-trans-zeta-Carotene. all-trans-Phytofluene + Acceptor <=> all-trans-zeta-Carotene + Reduced acceptor (R04787, EC 1.3.99.28, 1.3.99.29, 1.3.99.31). Catalysed by phytoene desaturase: SH83_13610.
- all-trans-zeta-Carotene => all-trans-Neurosporene. all-trans-zeta-Carotene + Reduced acceptor + Oxygen <=> all-trans-Neurosporene + 2 H2O + Acceptor (R04798, EC 1.3.99.26, 1.3.99.28, 1.3.99.31). Catalysed by phytoene desaturase: SH83_13610.
- all-trans-Neurosporene => Lycopene. all-trans-Neurosporene + Reduced acceptor + Oxygen <=> Lycopene + Acceptor + 2 H2O (R04800, EC 1.3.99.26, 1.3.99.31). Catalysed by phytoene desaturase: SH83_13610.
- trans,trans-Farnesyl diphosphate => Presqualene diphosphate. 2 trans,trans-Farnesyl diphosphate <=> Diphosphate + Presqualene diphosphate (R00702, EC 2.5.1.96). Catalysed by 4,4'-diapophytoene synthase: SH83_13615.
- Presqualene diphosphate => 4,4'-Diapophytoene. Presqualene diphosphate <=> 4,4'-Diapophytoene + Diphosphate (R09793, EC 2.5.1.96). Catalysed by 4,4'-diapophytoene synthase: SH83_13615.
